# Protein export - Endosymbiont of Euscepes postfasciatus
KEGG pathway eeu03060
Organism: Endosymbiont of Euscepes postfasciatus (Prokaryotes > Bacteria > other Gammaproteobacteria > unclassified Gammaproteobacteria)
Genes are placed on KEGG's reference pathway by orthology. The organism may not use every step.
Only part of this genome's gene assignments is listed here.
Class: Genetic Information Processing > Folding, sorting and degradation

The protein export is the active transport of proteins from the cytoplasm to the exterior of the cell, or to the periplasmic compartment in Gram-negative bacteria. The sec dependent pathway is the general protein export system that transports newly synthesized proteins into or across the cell membrane. The translocation channel is formed from a conserved trimeric membrane protein complex, called the Sec61/SecY complex. The twin-arginine translocation (Tat) pathway is another protein transport system that transports folded proteins in bacteria, archaea, and chloroplasts. Many Tat systems comprise three functionally different membrane proteins, TatA, TatB, and TatC, but TatA and TatE seem to have overlapping functions, with TatA having by far the more important role.

Genes:
secA (NAREPO1_00170): preprotein translocase subunit SecA [K03070; EC 7.4.2.8]
secY (NAREPO1_01570): preprotein translocase subunit SecY [K03076]
lepB (NAREPO1_02350): signal peptidase I [K03100; EC 3.4.21.89]
